28132.5 (emmamglass/PATHGENN): Drug metabolism - cytochrome P450
Organism: Prevotella melaninogenica
3 reactions and 1 gene.
The model file names no subsystems; reactions are grouped by the subsystem or pathway that their identifiers have in BiGG, VMH, KEGG or MetaCyc, so a group may be only a fragment of its pathway.
The model names genes by KEGG entries, such as apra:G3A50_03980. These are probably homologs, not this organism's own genes.

1. 2-phenyl-1,3-propanediol monocarbamate:NAD+ oxidoreductase, EC 1.1.1.1
   2-Phenyl-1,3-propanediol monocarbamate + NAD <=> 3-Carbamoyl-2-phenylpropionaldehyde + NADH + H+  (cytosol)
   Genes: apra:G3A50_03980

2. 4-hydroxy-5-phenyltetrahydro-1,3-oxazin-2-one:NAD+ oxidoreductase, EC 1.1.1.1
   4-Hydroxy-5-phenyltetrahydro-1,3-oxazin-2-one + NAD => 5-Phenyl-1,3-oxazinane-2,4-dione + NADH + H+  (cytosol)
   Genes: apra:G3A50_03980

3. alcophosphamide:NAD+ oxidoreductase, EC 1.1.1.1
   Aldophosphamide + NADH + H+ <=> Alcophosphamide + NAD  (cytosol)
   Genes: apra:G3A50_03980